Metabolic pathways - Methylobacterium tardum (part 5 of 8)
KEGG pathway mtad01100
Organism: Methylobacterium tardum (Prokaryotes > Bacteria > Alphaproteobacteria > Methylobacterium)
Genes are placed on KEGG's reference pathway by orthology. The organism may not use every step.

[Thiamine salvage pathway, HMP/HET => TMP (module M00899, partly present)]
(2) New starting compound: 4-Amino-5-hydroxymethyl-2-methylpyrimidine <=> 4-Amino-2-methyl-5-(phosphooxymethyl)pyrimidine. ATP + 4-Amino-5-hydroxymethyl-2-methylpyrimidine <=> ADP + 4-Amino-2-methyl-5-(phosphooxymethyl)pyrimidine (R03471, EC 2.7.1.49). Catalysed by hydroxymethylpyrimidine/phosphomethylpyrimidine kinase: thiD.
(3) 4-Amino-2-methyl-5-(phosphooxymethyl)pyrimidine <=> 4-Amino-5-hydroxymethyl-2-methylpyrimidine diphosphate. Reaction R04509 (thiD), as in step 7 of module M00895.
(4) 4-Amino-5-hydroxymethyl-2-methylpyrimidine diphosphate + 4-Methyl-5-(2-phosphooxyethyl)thiazole <=> Thiamin monophosphate. 4-Amino-5-hydroxymethyl-2-methylpyrimidine diphosphate + 4-Methyl-5-(2-phosphooxyethyl)thiazole <=> Diphosphate + Thiamin monophosphate (R03223, EC 2.5.1.3). Catalysed by thiamine-phosphate pyrophosphorylase: thiE, M6G65_13420.

[Phenylalanine biosynthesis, chorismate => phenylpyruvate => phenylalanine (module M00024, partly present)]
(1) Chorismate <=> Prephenate. Reaction R01715. No gene is listed for this step.
(2) Prephenate <=> Phenylpyruvate. Prephenate <=> Phenylpyruvate + H2O + CO2 (R01373, EC 4.2.1.51). Catalysed by prephenate dehydratase: M6G65_20345.
(3) Phenylpyruvate <=> L-Phenylalanine. L-Phenylalanine + 2-Oxoglutarate <=> Phenylpyruvate + L-Glutamate (R00694, EC 2.6.1.1, 2.6.1.57, 2.6.1.9). Catalysed by aspartate aminotransferase: M6G65_06070; histidinol-phosphate aminotransferase: M6G65_04410; aromatic-amino-acid transaminase: M6G65_31485.

[Tyrosine biosynthesis, chorismate => HPP => tyrosine (module M00025, partly present)]
(1) Chorismate <=> Prephenate. Reaction R01715. No gene is listed for this step.
(2) Prephenate <=> 3-(4-Hydroxyphenyl)pyruvate. Prephenate + NAD+ <=> 3-(4-Hydroxyphenyl)pyruvate + CO2 + NADH + H+ (R01728, EC 1.3.1.12). Catalysed by cyclohexadieny/prephenate dehydrogenase: M6G65_04415.
(3) 3-(4-Hydroxyphenyl)pyruvate <=> L-Tyrosine. L-Tyrosine + 2-Oxoglutarate <=> 3-(4-Hydroxyphenyl)pyruvate + L-Glutamate (R00734, EC 2.6.1.1, 2.6.1.57, 2.6.1.9). Catalysed by aspartate aminotransferase: M6G65_06070; histidinol-phosphate aminotransferase: M6G65_04410; aromatic-amino-acid transaminase: M6G65_31485.

[Methionine degradation (module M00035, partly present)]
(1) L-Methionine <=> S-Adenosyl-L-methionine. Reaction R00177. No gene is listed for this step.
(2) S-Adenosyl-L-methionine <=> S-Adenosyl-L-homocysteine. Reaction R04858. No gene is listed for this step.
(3) S-Adenosyl-L-homocysteine <=> L-Homocysteine. S-Adenosyl-L-homocysteine + H2O <=> Adenosine + L-Homocysteine (R00192, EC 3.13.2.1). Catalysed by adenosylhomocysteinase: ahcY (M6G65_02930).
(4) L-Serine + L-Homocysteine <=> L-Cystathionine. L-Serine + L-Homocysteine <=> L-Cystathionine + H2O (R01290, EC 4.2.1.22). Catalysed by cystathionine beta-synthase: M6G65_23915.

[Tyrosine biosynthesis, chorismate => arogenate => tyrosine (module M00040, partly present)]
(1) Chorismate <=> Prephenate. Reaction R01715. No gene is listed for this step.
(2) Prephenate <=> L-Arogenate. Oxaloacetate + L-Arogenate <=> L-Aspartate + Prephenate (R01731, EC 2.6.1.57). Catalysed by aromatic-amino-acid transaminase: M6G65_31485.
(3) L-Arogenate <=> L-Tyrosine. L-Arogenate + NAD+ <=> L-Tyrosine + CO2 + NADH + H+ (R00732, EC 1.3.1.43). Catalysed by cyclohexadieny/prephenate dehydrogenase: M6G65_04415.

[UDP-GalNAcA biosynthesis, UDP-GlcNAc => UDP-GalNAcA (module M01036, partly present)]
(1) UDP-N-acetyl-alpha-D-glucosamine <=> UDP-N-acetyl-2-amino-2-deoxy-D-glucuronate. UDP-N-acetyl-alpha-D-glucosamine + 2 NAD+ + H2O <=> UDP-N-acetyl-2-amino-2-deoxy-D-glucuronate + 2 NADH + 2 H+ (R00421, EC 1.1.1.136). Catalysed by UDP-N-acetyl-D-glucosamine/UDP-N-acetyl-D-galactosamine dehydrogenase: M6G65_10025.
(2) UDP-N-acetyl-2-amino-2-deoxy-D-glucuronate <=> UDP-N-acetyl-D-galactosaminuronic acid. Reaction R08706. No gene is listed for this step.
(3) From the substrate of step 1: UDP-N-acetyl-alpha-D-glucosamine <=> UDP-N-acetyl-D-galactosamine. Reaction R00418. No gene is listed for this step.
(4) UDP-N-acetyl-D-galactosamine <=> UDP-N-acetyl-D-galactosaminuronic acid. UDP-N-acetyl-D-galactosamine + 2 NAD+ + H2O <=> UDP-N-acetyl-D-galactosaminuronic acid + 2 NADH + 2 H+ (R06894, EC 1.1.1.-). Catalysed by UDP-N-acetyl-D-glucosamine/UDP-N-acetyl-D-galactosamine dehydrogenase: M6G65_10025.

[Dimethylsulfoniopropionate (DMSP) degradation, demethylation pathway, DMSP => methanethiol (module M00990, partly present)]
(1) S,S-Dimethyl-beta-propiothetin <=> 3-(Methylthio)propanoate. Reaction R10333. No gene is listed for this step.
(2) 3-(Methylthio)propanoate <=> 3-(Methylthio)propanoyl-CoA. ATP + 3-(Methylthio)propanoate + CoA <=> AMP + Diphosphate + 3-(Methylthio)propanoyl-CoA (R10820, EC 6.2.1.44). Catalysed by 3-(methylthio)propionyl---CoA ligase: M6G65_07610.
(3) 3-(Methylthio)propanoyl-CoA <=> 3-(Methylthio)acryloyl-CoA. 3-(Methylthio)propanoyl-CoA + Acceptor <=> 3-(Methylthio)acryloyl-CoA + Reduced acceptor (R11130, EC 1.3.99.41). Catalysed by 3-(methylsulfanyl)propanoyl-CoA dehydrogenase: M6G65_23010, M6G65_33040.
(4) 3-(Methylthio)acryloyl-CoA <=> Methanethiol + Acetaldehyde. Reaction R10936. No gene is listed for this step.

[UDP-MurNAc biosynthesis, anhMurNAc => UDP-MurNAc (module M00996, partly present)]
(1) 1,6-Anhydro-N-acetyl-beta-muramate <=> N-Acetylmuramic acid 6-phosphate. ATP + 1,6-Anhydro-N-acetyl-beta-muramate + H2O <=> ADP + N-Acetylmuramic acid 6-phosphate (R12755, EC 2.7.1.170). Catalysed by anhydro-N-acetylmuramic acid kinase: M6G65_16355.
(2) N-Acetylmuramic acid 6-phosphate <=> N-Acetylmuramate. Reaction R11785. No gene is listed for this step.
(3) N-Acetylmuramate <=> N-Acetylmuramic acid alpha-1-phosphate. Reaction R11024. No gene is listed for this step.
(4) N-Acetylmuramic acid alpha-1-phosphate <=> UDP-N-acetylmuramate. N-Acetylmuramic acid alpha-1-phosphate + UTP <=> UDP-N-acetylmuramate + Diphosphate (R11025, EC 2.7.7.99). Catalysed by N-acetyl-alpha-D-muramate 1-phosphate uridylyltransferase: M6G65_23275.

[Further reactions]
* 2-Hydroxymuconate <=> gamma-Oxalocrotonate (R03966, EC 5.3.2.6). Catalysed by 4-oxalocrotonate tautomerase: M6G65_07555, M6G65_14900, M6G65_27765.
* 2-Hydroxy-5-methyl-cis,cis-muconate <=> 2-Oxo-5-methyl-cis-muconate (R05389, EC 5.3.2.6). Catalysed by 4-oxalocrotonate tautomerase: M6G65_07555, M6G65_14900, M6G65_27765.
* 2-Oxoglutarate <=> L-Glutamate. L-Glutamate + NADP+ + H2O <=> 2-Oxoglutarate + Ammonia + NADPH + H+ (R00248, EC 1.4.1.13). Catalysed by glutamate synthase (NADPH) large chain: gltB (M6G65_00170); glutamate synthase (NADPH) small chain: M6G65_00175.
* 5'-Methylthioadenosine <=> S-Methyl-5-thio-D-ribose 1-phosphate. 5'-Methylthioadenosine + Orthophosphate <=> Adenine + S-Methyl-5-thio-D-ribose 1-phosphate (R01402, EC 2.4.2.28). Catalysed by 5'-methylthioadenosine phosphorylase: M6G65_13995; purine-nucleoside/S-methyl-5'-thioadenosine phosphorylase / adenosine deaminase: pgeF.
* S-Methyl-5-thio-D-ribose 1-phosphate <=> S-Methyl-5-thio-D-ribulose 1-phosphate (R04420, EC 5.3.1.23). Catalysed by methylthioribose-1-phosphate isomerase: mtnA (M6G65_25525).
* 4-Methylthio-2-oxobutanoic acid <=> L-Methionine. 4-Methylthio-2-oxobutanoic acid + L-Glutamate <=> L-Methionine + 2-Oxoglutarate (R07396, EC 2.6.1.57). Catalysed by aromatic-amino-acid transaminase: M6G65_31485.
* Phosphoenolpyruvate <=> Pyruvate. ATP + Pyruvate <=> ADP + Phosphoenolpyruvate (R00200, EC 2.7.1.40). Catalysed by pyruvate kinase: pyk (M6G65_00685), pyk (M6G65_31715).
* (5S,6S)-6-Amino-5-hydroxycyclohexa-1,3-diene-1-carboxylate <=> (1R,6S)-6-Amino-5-oxocyclohex-2-ene-1-carboxylate (R09707, EC 5.3.3.17). Catalysed by trans-2,3-dihydro-3-hydroxyanthranilate isomerase: M6G65_10410.
* 5-Oxopentanoate <=> Glutarate. 5-Oxopentanoate + NAD+ + H2O <=> Glutarate + NADH + H+ (R02401, EC 1.2.1.20). Catalysed by succinate-semialdehyde dehydrogenase / glutarate-semialdehyde dehydrogenase: M6G65_02000.
* Glutaryl-CoA <=> Crotonoyl-CoA. Glutaryl-CoA + Electron-transferring flavoprotein <=> Crotonoyl-CoA + Reduced electron-transferring flavoprotein + CO2 (R02488, EC 1.3.8.6). Catalysed by glutaryl-CoA dehydrogenase: M6G65_30075.
* (R)-2-Hydroxyglutarate <=> 2-Oxoglutarate (R13036, EC 1.1.-.-). Catalysed by (R)-2-hydroxyglutarate dehydrogenase: M6G65_21145.
* 2-Phosphoglycolate <=> Glycolate. 2-Phosphoglycolate + H2O <=> Glycolate + Orthophosphate (R01334, EC 3.1.3.18). Catalysed by phosphoglycolate phosphatase: gph (M6G65_01130), M6G65_12575, M6G65_28190.
* Glycolate + Oxygen <=> Glyoxylate + Hydrogen peroxide (R00475, EC 1.1.3.15). Catalysed by glycolate dehydrogenase FAD-linked subunit: M6G65_25035; glycolate dehydrogenase FAD-binding subunit: M6G65_28120; glycolate dehydrogenase iron-sulfur subunit: glcF (M6G65_28115).
* Glyoxylate + L-Glutamate <=> 2-Oxoglutarate + Glycine. Glycine + 2-Oxoglutarate <=> Glyoxylate + L-Glutamate (R00372, EC 2.6.1.44). Catalysed by alanine-glyoxylate transaminase / serine-glyoxylate transaminase / serine-pyruvate transaminase: M6G65_20455.
* Glyoxylate <=> Glycine. L-Alanine + Glyoxylate <=> Pyruvate + Glycine (R00369, EC 2.6.1.44). Catalysed by alanine-glyoxylate transaminase / serine-glyoxylate transaminase / serine-pyruvate transaminase: M6G65_20455.
* Hydroxypyruvate <=> D-Glycerate. D-Glycerate + NADP+ <=> Hydroxypyruvate + NADPH + H+ (R01392, EC 1.1.1.79, 1.1.1.81). Catalysed by glyoxylate/hydroxypyruvate reductase: M6G65_19715.
* Glycine <=> Ammonia. Glycine + Tetrahydrofolate + NAD+ <=> 5,10-Methylenetetrahydrofolate + Ammonia + CO2 + NADH + H+ (R01221, EC 1.4.1.27). Catalysed by dihydrolipoyl dehydrogenase: lpdA, M6G65_29000.
* D-Ribulose 1-phosphate <=> Glycerone phosphate. D-Ribulose 1-phosphate <=> Glycerone phosphate + Glycolaldehyde (R12696, EC 4.1.2.17). Catalysed by L-fuculose-phosphate aldolase: M6G65_16495.
* GTP <=> 2,5-Diamino-6-(5-phospho-D-ribosylamino)pyrimidin-4(3H)-one. GTP + 4 H2O <=> Formate + 2,5-Diamino-6-(5-phospho-D-ribosylamino)pyrimidin-4(3H)-one + 2 Orthophosphate (R00425, EC 3.5.4.25). Catalysed by 3,4-dihydroxy 2-butanone 4-phosphate synthase / GTP cyclohydrolase II: ribB (M6G65_16340).
* 2,5-Diamino-6-(5-phospho-D-ribosylamino)pyrimidin-4(3H)-one <=> 5-Amino-6-(5'-phosphoribosylamino)uracil. 2,5-Diamino-6-(5-phospho-D-ribosylamino)pyrimidin-4(3H)-one + H2O <=> 5-Amino-6-(5'-phosphoribosylamino)uracil + Ammonia (R03459, EC 3.5.4.26). Catalysed by diaminohydroxyphosphoribosylaminopyrimidine deaminase / 5-amino-6-(5-phosphoribosylamino)uracil reductase: ribD (M6G65_28265).
* 5-Amino-6-(5'-phosphoribosylamino)uracil <=> 5-Amino-6-(5'-phospho-D-ribitylamino)uracil. 5-Amino-6-(5'-phospho-D-ribitylamino)uracil + NADP+ <=> 5-Amino-6-(5'-phosphoribosylamino)uracil + NADPH + H+ (R03458, EC 1.1.1.193). Catalysed by diaminohydroxyphosphoribosylaminopyrimidine deaminase / 5-amino-6-(5-phosphoribosylamino)uracil reductase: ribD.
* D-Ribulose 5-phosphate <=> L-3,4-Dihydroxybutan-2-one 4-phosphate. D-Ribulose 5-phosphate <=> L-3,4-Dihydroxybutan-2-one 4-phosphate + Formate (R07281, EC 4.1.99.12). Catalysed by 3,4-dihydroxy 2-butanone 4-phosphate synthase / GTP cyclohydrolase II: ribB.
* 5-Amino-6-(1-D-ribitylamino)uracil + L-3,4-Dihydroxybutan-2-one 4-phosphate <=> 6,7-Dimethyl-8-(D-ribityl)lumazine. 5-Amino-6-(1-D-ribitylamino)uracil + L-3,4-Dihydroxybutan-2-one 4-phosphate <=> 6,7-Dimethyl-8-(D-ribityl)lumazine + 2 H2O + Orthophosphate (R04457, EC 2.5.1.78). Catalysed by 6,7-dimethyl-8-ribityllumazine synthase: ribH (M6G65_28160).
* Riboflavin <=> FMN. ATP + Riboflavin <=> ADP + FMN (R00549, EC 2.7.1.26). Catalysed by riboflavin kinase / FMN adenylyltransferase: M6G65_12400.
* FMN <=> FAD. ATP + FMN <=> Diphosphate + FAD (R00161, EC 2.7.7.2). Catalysed by riboflavin kinase / FMN adenylyltransferase: M6G65_12400.
* Demethylmenaquinol <=> Menaquinol. Demethylmenaquinol + S-Adenosyl-L-methionine <=> Menaquinol + S-Adenosyl-L-homocysteine (R09736, EC 2.1.1.163). Catalysed by demethylmenaquinone methyltransferase / 2-methoxy-6-polyprenyl-1,4-benzoquinol methylase: ubiE (M6G65_01285).
* 4-Hydroxybenzoate + all-trans-Polyprenyl diphosphate <=> 4-Hydroxy-3-polyprenylbenzoate. all-trans-Polyprenyl diphosphate + 4-Hydroxybenzoate <=> 4-Hydroxy-3-polyprenylbenzoate + Diphosphate (R05000, EC 2.5.1.39). Catalysed by 4-hydroxybenzoate polyprenyltransferase: ubiA (M6G65_31035).
* 2-Polyprenyl-6-hydroxyphenol <=> 2-Polyprenyl-6-methoxyphenol. 2-Polyprenyl-6-hydroxyphenol + S-Adenosyl-L-methionine <=> 2-Polyprenyl-6-methoxyphenol + S-Adenosyl-L-homocysteine (R08769, EC 2.1.1.222). Catalysed by 2-polyprenyl-6-hydroxyphenyl methylase / 3-demethylubiquinone-9 3-methyltransferase: ubiG (M6G65_00715).
* 2-Methoxy-6-all-trans-polyprenyl-1,4-benzoquinol <=> 5-Methoxy-2-methyl-3-(all-trans-polyprenyl)benzene-1,4-diol. S-Adenosyl-L-methionine + 2-Methoxy-6-all-trans-polyprenyl-1,4-benzoquinol <=> S-Adenosyl-L-homocysteine + 5-Methoxy-2-methyl-3-(all-trans-polyprenyl)benzene-1,4-diol (R09737, EC 2.1.1.201). Catalysed by demethylmenaquinone methyltransferase / 2-methoxy-6-polyprenyl-1,4-benzoquinol methylase: ubiE.
* 3-Demethylubiquinol <=> Ubiquinol. S-Adenosyl-L-methionine + 3-Demethylubiquinol <=> S-Adenosyl-L-homocysteine + Ubiquinol (R12657, EC 2.1.1.64). Catalysed by 2-polyprenyl-6-hydroxyphenyl methylase / 3-demethylubiquinone-9 3-methyltransferase: ubiG.
* trans-Cinnamate <=> cis-3-(3-Carboxyethenyl)-3,5-cyclohexadiene-1,2-diol. trans-Cinnamate + Oxygen + NADH + H+ <=> cis-3-(3-Carboxyethenyl)-3,5-cyclohexadiene-1,2-diol + NAD+ (R06783, EC 1.14.12.19). Catalysed by 3-phenylpropionate/trans-cinnamate dioxygenase ferredoxin reductase component: M6G65_21085.
* 5-Carboxy-2-pentenoyl-CoA <=> (3S)-3-Hydroxyadipyl-CoA. 5-Carboxy-2-pentenoyl-CoA + H2O <=> (3S)-3-Hydroxyadipyl-CoA (R06942, EC 4.2.1.17). Catalysed by enoyl-CoA hydratase: M6G65_22795; 3-hydroxyacyl-CoA dehydrogenase / enoyl-CoA hydratase / 3-hydroxybutyryl-CoA epimerase: M6G65_00025.
* (3S)-3-Hydroxyadipyl-CoA <=> 3-Oxoadipyl-CoA. (3S)-3-Hydroxyadipyl-CoA + NAD+ <=> 3-Oxoadipyl-CoA + NADH + H+ (R06941, EC 1.1.1.157, 1.1.1.35). Catalysed by 3-hydroxybutyryl-CoA dehydrogenase: M6G65_04720, M6G65_18190; 3-hydroxyacyl-CoA dehydrogenase / enoyl-CoA hydratase / 3-hydroxybutyryl-CoA epimerase: M6G65_00025.
* (Z)-But-2-ene-1,2,3-tricarboxylate <=> (2S,3R)-3-Hydroxybutane-1,2,3-tricarboxylate. (2S,3R)-3-Hydroxybutane-1,2,3-tricarboxylate <=> (Z)-But-2-ene-1,2,3-tricarboxylate + H2O (R04425, EC 4.2.1.99). Catalysed by aconitate hydratase A / 2-methylisocitrate dehydratase: acnA.
* Oxaloacetate <=> L-Aspartate. L-Aspartate + 2-Oxoglutarate <=> Oxaloacetate + L-Glutamate (R00355, EC 2.6.1.1). Catalysed by aspartate aminotransferase: M6G65_06070.
* CO2 <=> Formylmethanofuran. Formylmethanofuran + 2 Oxidized ferredoxin + H2O <=> Methanofuran + 2 Reduced ferredoxin + CO2 + 2 H+ (R03015, EC 1.2.7.12). Catalysed by formylmethanofuran dehydrogenase subunit A: M6G65_13690; formylmethanofuran dehydrogenase subunit B: M6G65_13685; formylmethanofuran dehydrogenase subunit C: M6G65_13700.
* Formylmethanofuran <=> 5-Formyl-5,6,7,8-tetrahydromethanopterin. Formylmethanofuran + 5,6,7,8-Tetrahydromethanopterin <=> Methanofuran + 5-Formyl-5,6,7,8-tetrahydromethanopterin (R03390, EC 2.3.1.101). Catalysed by formylmethanofuran--tetrahydromethanopterin N-formyltransferase: fhcD (M6G65_13695).
* 5-Formyl-5,6,7,8-tetrahydromethanopterin <=> 5,10-Methenyltetrahydromethanopterin. 5,10-Methenyltetrahydromethanopterin + H2O <=> 5-Formyl-5,6,7,8-tetrahydromethanopterin + H+ (R03464, EC 3.5.4.27). Catalysed by methenyltetrahydromethanopterin cyclohydrolase: mch (M6G65_13665).
* Glycine <=> 5-Aminolevulinate. Succinyl-CoA + Glycine <=> 5-Aminolevulinate + CoA + CO2 (R00830, EC 2.3.1.37). Catalysed by 5-aminolevulinate synthase: hemA (M6G65_04600), hemA (M6G65_18925), hemA (M6G65_20815).
* Sirohydrochlorin <=> Siroheme. Siroheme + 2 H+ <=> Fe2+ + Sirohydrochlorin (R02864, EC 4.99.1.4). Catalysed by uroporphyrin-III C-methyltransferase / precorrin-2 dehydrogenase / sirohydrochlorin ferrochelatase: cysG.
* N-Acetyl-L-citrulline <=> L-Citrulline. N-Acetyl-L-citrulline + H2O <=> Acetate + L-Citrulline (R09107, EC 3.5.1.16). Catalysed by acetylornithine deacetylase: M6G65_05850, argE.
* Anthraniloyl-CoA <=> 2-Methylquinolin-4-ol. Anthraniloyl-CoA + 2 Malonyl-CoA <=> 2-Methylquinolin-4-ol + 3 CO2 + 3 CoA (R12049, EC 2.3.1.-). Catalysed by acyl carrier protein: M6G65_04290.
* Indoleglycerol phosphate <=> Indole. Indoleglycerol phosphate <=> Indole + D-Glyceraldehyde 3-phosphate (R02340, EC 4.2.1.20). Catalysed by tryptophan synthase beta chain: trpB.
* Pantetheine 4'-phosphate <=> Dephospho-CoA. ATP + Pantetheine 4'-phosphate <=> Diphosphate + Dephospho-CoA (R03035, EC 2.7.7.3). Catalysed by pantetheine-phosphate adenylyltransferase: coaD (M6G65_11720).
* Acetate <=> Acetyl-CoA. ATP + Acetate + CoA <=> AMP + Diphosphate + Acetyl-CoA (R00235, EC 6.2.1.1). Catalysed by acetyl-CoA synthetase: acs (M6G65_19210), M6G65_22790.
* L-Gulonate <=> L-Gulono-1,4-lactone. L-Gulono-1,4-lactone + H2O <=> L-Gulonate (R02933, EC 3.1.1.17). Catalysed by gluconolactonase: M6G65_13225, M6G65_14490, M6G65_17750, M6G65_19955, M6G65_31200.
* 5,10-Methylenetetrahydrofolate <=> 5-Methyltetrahydrofolate. 5-Methyltetrahydrofolate + NAD+ <=> 5,10-Methylenetetrahydrofolate + NADH + H+ (R07168, EC 1.5.1.54). Catalysed by methylenetetrahydrofolate reductase (NADH): metF (M6G65_11585).
* 2-Dehydro-3-deoxy-D-gluconate <=> 2-Dehydro-3-deoxy-6-phospho-D-gluconate. ATP + 2-Dehydro-3-deoxy-D-gluconate <=> ADP + 2-Dehydro-3-deoxy-6-phospho-D-gluconate (R01541, EC 2.7.1.45). Catalysed by 2-dehydro-3-deoxygluconokinase: M6G65_09670.
* 2-Dehydro-3-deoxy-6-phospho-D-galactonate <=> D-Glyceraldehyde 3-phosphate. 2-Dehydro-3-deoxy-6-phospho-D-galactonate <=> Pyruvate + D-Glyceraldehyde 3-phosphate (R01064, EC 4.1.2.21). Catalysed by 2-dehydro-3-deoxyphosphogalactonate aldolase: M6G65_00265.
* 3-Ureidopropionate <=> beta-Alanine. 3-Ureidopropionate + H2O <=> beta-Alanine + CO2 + Ammonia (R00905, EC 3.5.1.6). Catalysed by beta-ureidopropionase / N-carbamoyl-L-amino-acid hydrolase: M6G65_08235, M6G65_24700, M6G65_25860, M6G65_32905.
* (R)-3-Ureidoisobutyrate <=> (R)-3-Amino-2-methylpropanoate. (R)-3-Ureidoisobutyrate + H2O <=> (R)-3-Amino-2-methylpropanoate + CO2 + Ammonia (R04666, EC 3.5.1.6). Catalysed by beta-ureidopropionase / N-carbamoyl-L-amino-acid hydrolase: M6G65_08235, M6G65_24700, M6G65_25860, M6G65_32905.
* Nicotinate <=> 6-Hydroxynicotinate. Nicotinate + H2O + 2 Ferricytochrome <=> 6-Hydroxynicotinate + 2 Ferrocytochrome + 2 H+ (R09473, EC 1.17.2.1). Catalysed by nicotinate dehydrogenase subunit A: M6G65_07750; nicotinate dehydrogenase subunit B: M6G65_07745.
* Maleic acid <=> Fumarate (R01087, EC 5.2.1.1). Catalysed by maleate isomerase: M6G65_21390, M6G65_27375.
* L-Threonine <=> 2-Oxobutanoate. L-Threonine <=> 2-Oxobutanoate + Ammonia (R00996, EC 4.3.1.19). Catalysed by threonine dehydratase: ilvA.
* 7,8-Dihydroneopterin 3'-triphosphate <=> 6-Pyruvoyltetrahydropterin. 7,8-Dihydroneopterin 3'-triphosphate <=> 6-Pyruvoyltetrahydropterin + Triphosphate (R04286, EC 4.2.3.12). Catalysed by 6-pyruvoyltetrahydropterin/6-carboxytetrahydropterin synthase: queD.
* [5-(Aminomethyl)furan-3-yl]methyl phosphate <=> [5-(Aminomethyl)furan-3-yl]methyl diphosphate. [5-(Aminomethyl)furan-3-yl]methyl phosphate + ATP <=> [5-(Aminomethyl)furan-3-yl]methyl diphosphate + ADP (R11039, EC 2.7.4.31). Catalysed by 5-(aminomethyl)-3-furanmethanol phosphate kinase: M6G65_16185.
* Ammonia <=> L-Glutamine. ATP + L-Glutamate + Ammonia <=> ADP + Orthophosphate + L-Glutamine (R00253, EC 6.3.1.2). Catalysed by glutamine synthetase: M6G65_30300, glnA (M6G65_30305).
* (2R)-3-Sulfolactate <=> 3-Sulfopyruvate. (2R)-3-Sulfolactate + NAD+ <=> 3-Sulfopyruvate + NADH + H+ (R07136, EC 1.1.1.37). Catalysed by malate dehydrogenase: mdh.
* 4-Maleylacetoacetate <=> 4-Fumarylacetoacetate (R03181, EC 5.2.1.2). Catalysed by maleylacetoacetate isomerase: maiA (M6G65_20500).
* 3-Oxopropanoate <=> Acetyl-CoA. 3-Oxopropanoate + CoA + NAD+ <=> Acetyl-CoA + CO2 + NADH + H+ (R00705, EC 1.2.1.18, 1.2.1.27). Catalysed by malonate-semialdehyde dehydrogenase (acetylating) / methylmalonate-semialdehyde dehydrogenase: M6G65_22815.
* 3-Oxopropanoate <=> Acetyl-CoA. 3-Oxopropanoate + CoA + NADP+ <=> Acetyl-CoA + CO2 + NADPH + H+ (R00706, EC 1.2.1.18). Catalysed by malonate-semialdehyde dehydrogenase (acetylating) / methylmalonate-semialdehyde dehydrogenase: M6G65_22815.
* O-Phospho-L-homoserine <=> L-Threonine. O-Phospho-L-homoserine + H2O <=> L-Threonine + Orthophosphate (R01466, EC 4.2.3.1). Catalysed by threonine synthase: thrC (M6G65_08145), M6G65_08400.
* Pantothenate <=> D-4'-Phosphopantothenate. ATP + Pantothenate <=> ADP + D-4'-Phosphopantothenate (R03018, EC 2.7.1.33). Catalysed by type I pantothenate kinase: coaA (M6G65_04050).
* Acetoacetate <=> (R)-3-Hydroxybutanoate. (R)-3-Hydroxybutanoate + NAD+ <=> Acetoacetate + NADH + H+ (R01361, EC 1.1.1.30). Catalysed by 3-hydroxybutyrate dehydrogenase: M6G65_20660.
* Uracil <=> (Z)-3-Ureidoacrylate peracid. Uracil + Reduced FMN + Oxygen <=> (Z)-3-Ureidoacrylate peracid + FMN (R09936, EC 1.14.99.46). Catalysed by pyrimidine oxygenase: rutA (M6G65_08160).
* (Z)-3-Ureidoacrylate peracid <=> (Z)-3-Peroxyaminoacrylate. (Z)-3-Ureidoacrylate peracid + H2O <=> (Z)-3-Peroxyaminoacrylate + Carbamate (R09947, EC 3.5.1.110). Catalysed by ureidoacrylate peracid hydrolase: rutB (M6G65_08165).
* (Z)-3-Peroxyaminoacrylate <=> Aminoacrylate (R09982). Catalysed by aminoacrylate peracid reductase: rutC (M6G65_08170).
* 8-Amino-7-(carboxyamino)nonanoate <=> Dethiobiotin. 8-Amino-7-(carboxyamino)nonanoate + ATP <=> Dethiobiotin + ADP + Orthophosphate (R12934, EC 6.3.3.3). Catalysed by dethiobiotin synthetase: bioD.
* CDP-3,6-dideoxy-D-glucose <=> CDP-3,6-dideoxy-D-mannose (R04266, EC 5.1.3.10). Catalysed by CDP-paratose 2-epimerase: M6G65_09140.
* L-Histidine <=> Hercynine. L-Histidine + 3 S-Adenosyl-L-methionine + H+ <=> Hercynine + 3 S-Adenosyl-L-homocysteine (R01169, EC 2.1.1.44). Catalysed by L-histidine Nalpha-methyltransferase: egtD (M6G65_03230), egtD (M6G65_22640).
* gamma-Carotene <=> 1'-Hydroxy-gamma-carotene. gamma-Carotene + H2O <=> 1'-Hydroxy-gamma-carotene (R07516, EC 4.2.1.131). Catalysed by carotenoid 1,2-hydratase: M6G65_16650.
* 1'-Hydroxy-1',2'-dihydro-beta,psi-caroten-4'-one <=> Thiothece-474. 1'-Hydroxy-1',2'-dihydro-beta,psi-caroten-4'-one + S-Adenosyl-L-methionine <=> Thiothece-474 + S-Adenosyl-L-homocysteine (R12753, EC 2.1.1.210). Catalysed by demethylspheroidene O-methyltransferase: M6G65_16635.
* 1D-myo-Inositol 3-phosphate <=> myo-Inositol. 1D-myo-Inositol 3-phosphate + H2O <=> myo-Inositol + Orthophosphate (R01187, EC 3.1.3.25). Catalysed by myo-inositol-1(or 4)-monophosphatase: M6G65_20810, M6G65_31025.
* Glycerone <=> Glycerone phosphate. ATP + Glycerone <=> ADP + Glycerone phosphate (R01011, EC 2.7.1.29). Catalysed by glycerone kinase: M6G65_16985.
* N-Acetylputrescine <=> N4-Acetylaminobutanal. N-Acetylputrescine + H2O + Oxygen <=> N4-Acetylaminobutanal + Ammonia + Hydrogen peroxide (R04025, EC 1.4.3.4). Catalysed by monoamine oxidase: M6G65_03240, M6G65_14925, M6G65_24465.
* L-Arginine <=> Guanidinoacetate. L-Arginine + Glycine <=> L-Ornithine + Guanidinoacetate (R00565, EC 2.1.4.1). Catalysed by glycine amidinotransferase: M6G65_03890.
* (S)-Malate <=> Pyruvate + CO2. (S)-Malate + NADP+ <=> Pyruvate + CO2 + NADPH + H+ (R00216, EC 1.1.1.40). Catalysed by malate dehydrogenase (oxaloacetate-decarboxylating)(NADP+): M6G65_13825.
* Dihydrolipoylprotein <=> Lipoylprotein. Dihydrolipoylprotein + NAD+ <=> Lipoylprotein + NADH + H+ (R03815, EC 1.8.1.4). Catalysed by dihydrolipoyl dehydrogenase: lpdA, M6G65_29000.
* D-Galactose <=> alpha-D-Galactose (R10619, EC 5.1.3.3). Catalysed by aldose 1-epimerase: M6G65_09120, M6G65_25560.
* 2-Oxo-2,3-dihydrofuran-5-acetate <=> 3-Oxoadipate. 2-Oxo-2,3-dihydrofuran-5-acetate + H2O <=> 3-Oxoadipate (R02991, EC 3.1.1.24). Catalysed by 3-oxoadipate enol-lactonase: pcaD (M6G65_29265).
* 1-Acyl-sn-glycerol 3-phosphate <=> Phosphatidate. Phosphatidate + CoA <=> 1-Acyl-sn-glycerol 3-phosphate + Acyl-CoA (R02241, EC 2.3.1.51). Catalysed by 1-acyl-sn-glycerol-3-phosphate acyltransferase: M6G65_01700, M6G65_22440.
* UDP-2-acetamido-2,6-dideoxy-beta-L-talose <=> UDP-N-acetyl-beta-L-fucosamine (R10676, EC 5.1.3.28). Catalysed by UDP-N-acetyl-L-fucosamine synthase: M6G65_05405.
* 2,5-Dioxopentanoate <=> 2-Oxoglutarate. 2,5-Dioxopentanoate + NADP+ + H2O <=> 2-Oxoglutarate + NADPH + H+ (R00264, EC 1.2.1.26). Catalysed by 2,5-dioxopentanoate dehydrogenase: M6G65_09105, M6G65_11545.
* (S)-1-Pyrroline-5-carboxylate <=> L-Proline. L-Proline + NAD+ <=> (S)-1-Pyrroline-5-carboxylate + NADH + H+ (R01248, EC 1.5.1.2). Catalysed by pyrroline-5-carboxylate reductase: proC.
* N6-Hydroxy-L-lysine <=> N6-Acetyl-N6-hydroxy-L-lysine. Acetyl-CoA + N6-Hydroxy-L-lysine <=> CoA + N6-Acetyl-N6-hydroxy-L-lysine (R03168, EC 2.3.1.102). Catalysed by acetyl CoA:N6-hydroxylysine acetyl transferase: M6G65_09015.
* alpha-D-Glucose 6-phosphate <=> D-Glucose 1-phosphate. D-Glucose 1-phosphate <=> alpha-D-Glucose 6-phosphate (R00959, EC 5.4.2.2). Catalysed by phosphoglucomutase: M6G65_07090.
* L-Arogenate <=> L-Phenylalanine. L-Arogenate <=> L-Phenylalanine + H2O + CO2 (R00691, EC 4.2.1.51). Catalysed by prephenate dehydratase: M6G65_20345.
* UDP-glucuronate <=> UDP-D-xylose. UDP-glucuronate <=> UDP-D-xylose + CO2 (R01384, EC 4.1.1.35). Catalysed by UDP-glucuronate decarboxylase: M6G65_05310.
* Methanol <=> Formaldehyde. Methanol + 2 Ferricytochrome cL <=> Formaldehyde + 2 Ferrocytochrome cL + 2 H+ (R01146, EC 1.1.2.10). Catalysed by lanthanide-dependent methanol dehydrogenase: M6G65_04760, M6G65_13775.
* Starch <=> D-Glucose 1-phosphate. Starch + Orthophosphate <=> Amylose + D-Glucose 1-phosphate (R02111, EC 2.4.1.1). Catalysed by 4-alpha-glucanotransferase: M6G65_08080.
* D-Glucose 1-phosphate <=> D-Glucose 6-phosphate (R08639, EC 5.4.2.2). Catalysed by phosphoglucomutase: M6G65_07090.
* GDP-4-dehydro-6-deoxy-D-mannose <=> GDP-L-fucose. GDP-L-fucose + NADP+ <=> GDP-4-dehydro-6-deoxy-D-mannose + NADPH + H+ (R05692, EC 1.1.1.271). Catalysed by GDP-L-fucose synthase: M6G65_05345, M6G65_16745.
* Hexadecanoic acid <=> Palmitoyl-CoA. ATP + Hexadecanoic acid + CoA <=> AMP + Palmitoyl-CoA + Diphosphate (R01280, EC 6.2.1.3). Catalysed by long-chain-fatty-acid---CoA ligase: M6G65_13520, M6G65_15450.
* Ubiquinone + NADH + H+ => Ubiquinol + NAD+. Ubiquinone + NADH + H+ + 4 H+ <=> Ubiquinol + NAD+ + 4 H+ (R11945, EC 7.1.1.2). Catalysed by NADH-quinone oxidoreductase subunit A: M6G65_11050; NADH-quinone oxidoreductase subunit B: M6G65_11045; NADH-quinone oxidoreductase subunit C: M6G65_11040; NADH-quinone oxidoreductase subunit D: M6G65_11035, M6G65_27175; NADH-quinone oxidoreductase subunit F: nuoF (M6G65_11025); NADH-quinone oxidoreductase subunit G: nuoG (M6G65_11020); NADH-quinone oxidoreductase subunit H: nuoH (M6G65_11015); NADH-quinone oxidoreductase subunit I: nuoI (M6G65_11010); NADH-quinone oxidoreductase subunit J: M6G65_11005; NADH-quinone oxidoreductase subunit K: nuoK (M6G65_11000); NADH-quinone oxidoreductase subunit M: M6G65_10990; NADH-quinone oxidoreductase subunit N: nuoN (M6G65_10985).
* D-Ribose 5-phosphate <=> 5-Phospho-alpha-D-ribose 1-diphosphate. ATP + D-Ribose 5-phosphate <=> AMP + 5-Phospho-alpha-D-ribose 1-diphosphate (R01049, EC 2.7.6.1). Catalysed by ribose-phosphate pyrophosphokinase: M6G65_09370.
* Thiosulfate <=> Sulfate. Thiosulfate + 5 H2O + 8 Ferricytochrome c <=> 2 Sulfate + 8 Ferrocytochrome c + 10 H+ (R10151). Catalysed by L-cysteine S-thiosulfotransferase: soxA (M6G65_15160); L-cysteine S-thiosulfotransferase: soxX (M6G65_15145); sulfane dehydrogenase subunit SoxC: soxC (M6G65_11270); sulfur-oxidizing protein SoxY: M6G65_10700, M6G65_15150; sulfur-oxidizing protein SoxZ: M6G65_15155; S-disulfanyl-L-cysteine oxidoreductase SoxD: M6G65_11275.
* Hydrogen sulfide <=> Sulfur. Hydrogen sulfide + 2 Ferricytochrome c <=> Sulfur + 2 Ferrocytochrome c + 2 H+ (R09499, EC 1.8.2.3). Catalysed by sulfide dehydrogenase [flavocytochrome c] flavoprotein chain: M6G65_15140; cytochrome subunit of sulfide dehydrogenase: M6G65_15135.
* 2-Oxoadipate <=> Glutaryl-CoA. 2-Oxoadipate + CoA + NAD+ <=> Glutaryl-CoA + CO2 + NADH + H+ (R01933, EC 1.2.1.-). Catalysed by dihydrolipoyl dehydrogenase: lpdA, M6G65_29000; 2-oxoglutarate dehydrogenase E2 component (dihydrolipoamide succinyltransferase): odhB.
* Malonyl-[acyl-carrier protein] + Hexadecanoyl-[acp] <=> 3-Oxostearoyl-[acp]. Hexadecanoyl-[acp] + Malonyl-[acyl-carrier protein] <=> 3-Oxostearoyl-[acp] + Acyl-carrier protein + CO2 (R07762, EC 2.3.1.179, 2.3.1.41). Catalysed by 3-oxoacyl-[acyl-carrier-protein] synthase I: fabB; 3-oxoacyl-[acyl-carrier-protein] synthase II: M6G65_29675, M6G65_32910.
* 3-Oxostearoyl-[acp] <=> (3R)-3-Hydroxyoctadecanoyl-[acyl-carrier protein]. 3-Oxostearoyl-[acp] + NADPH + H+ <=> (3R)-3-Hydroxyoctadecanoyl-[acyl-carrier protein] + NADP+ (R07763, EC 1.1.1.100). Catalysed by 3-oxoacyl-[acyl-carrier protein] reductase: fabG, M6G65_07210, M6G65_31820, M6G65_32915.
* (3R)-3-Hydroxyoctadecanoyl-[acyl-carrier protein] <=> (2E)-Octadecenoyl-[acp]. (3R)-3-Hydroxyoctadecanoyl-[acyl-carrier protein] <=> (2E)-Octadecenoyl-[acp] + H2O (R07764, EC 2.3.1.-, 4.2.1.-). Catalysed by 3-hydroxyacyl-[acyl-carrier-protein] dehydratase: M6G65_29670, fabZ.
* (2E)-Octadecenoyl-[acp] <=> Octadecanoyl-[acyl-carrier protein]. (2E)-Octadecenoyl-[acp] + NADH + H+ <=> Octadecanoyl-[acyl-carrier protein] + NAD+ (R07765, EC 1.3.1.9). Catalysed by enoyl-[acyl-carrier protein] reductase I: fabI.
* CoA <=> Acyl-carrier protein. CoA + Apo-[acyl-carrier protein] <=> Adenosine 3',5'-bisphosphate + Acyl-carrier protein (R01625, EC 2.7.8.7). Catalysed by holo-[acyl-carrier protein] synthase: acpS (M6G65_31240).
